One subsystem of Halomonas_M9 (EnuhBlaise/Halomonas-elongata-Genome-Scale-Model), a genome-scale metabolic model of an organism or community that the file does not name: 3 reactions and 3 genes.
The model file names no subsystems; reactions are grouped by the subsystem or pathway that their identifiers have in BiGG, VMH, KEGG or MetaCyc, so a group may be only a fragment of its pathway.

reaction | equation | compartment | EC | gene rule | PMID
Acyl Carrier Protein Synthase | CoA + H2O => 2 H+ + Pantetheine 4'-phosphate + Adenosine 3',5'-bisphosphate | cytosol | 3.6.1.- | fig_6666666_879901_peg_3434 | -
5,10-methylenetetrahydrofolate reductase (FADH2) | FADH2 + H+ + 5,10-Methylenetetrahydrofolate => 5-Methyltetrahydrofolate + FAD | cytosol | 1.7.99.5 | fig_6666666_879901_peg_3921 | -
Phosphopantothenate-cysteine ligase | D-4'-Phosphopantothenate + CTP + L-Cysteine => N-((R)-4-Phosphopantothenoyl)-L-cysteine + CDP + H+ + Phosphate | cytosol | 6.3.2.5 | fig_6666666_879901_peg_2287 | -

Genes: fig_6666666_879901_peg_3434, fig_6666666_879901_peg_3921, fig_6666666_879901_peg_2287

Subsystem: Vitamins and Cofactor Biosynthesis